AGORA 1.03 Lactobacillus coryniformis subsp. coryniformis CECT 5711: Valine, leucine, and isoleucine metabolism
Organism: Lactobacillus coryniformis subsp. coryniformis CECT 5711
22 reactions and 12 genes.

reaction | equation | compartment | EC | gene rule | PMID
23DHMPO: (R)-2,3-Dihydroxy-3-methylpentanoate:NADP+ oxidoreductase | (R)-2,3-Dihydroxy-3-methylpentanoate + NADP+ ⇌ (R)-3-Hydroxy-3-methyl-2-oxopentanoate + H+ + NADPH | cytosol | - | g.25201.CDS.2269 or g.25201.CDS.2269 | -
2AHBUTI: (S)-2-Aceto-2-hydroxybutanoate isomerase | (S)-2-Aceto-2-hydroxybutanoate ⇌ (R)-3-Hydroxy-3-methyl-2-oxopentanoate | cytosol | - | g.25201.CDS.2269 or g.25201.CDS.2269 | -
DHAD1: dihydroxy-acid dehydratase (2,3-dihydroxy-3-methylbutanoate) | (R)-2,3-Dihydroxy-3-methylbutanoate → 3-methyl-2-oxobutanoate + H2O | cytosol | 4.2.1.9 | g.25201.CDS.354 or g.25201.CDS.2601 | -
3MOBS: 3-methyl-2-oxobutanoate synthase | 3-Carboxy-3-hydroxy-4-methylpentanoate + CoA + H+ ⇌ 3-methyl-2-oxobutanoate + Acetyl-CoA + H2O | cytosol | - | g.25201.CDS.426 | -
OIVD2: 2-oxoisovalerate dehydrogenase (acylating; 3-methyl-2-oxobutanoate) | 3-methyl-2-oxobutanoate + CoA + NAD+ → CO2 + isobutyryl-CoA(4-) + NADH | cytosol | 1.2.1.25 | - | -
VALTA: Valine Transaminase | 2-Oxoglutarate + L-valine ⇌ 3-methyl-2-oxobutanoate + L-glutamate(1-) | cytosol | 2.6.1.42, 2.6.1.6 | g.25201.CDS.2528 | -
ILETA: Isoleucine Transaminase | 2-Oxoglutarate + L-isoleucine ⇌ 3-methyl-2-oxopentanoate + L-glutamate(1-) | cytosol | 2.6.1.42 | g.25201.CDS.2528 | -
OIVD3: 2-oxoisovalerate dehydrogenase (acylating; 3-methyl-2-oxopentanoate) | 3-methyl-2-oxopentanoate + CoA + NAD+ → 2-methylbutanoyl-CoA(4-) + CO2 + NADH | cytosol | 1.2.1, 1.2.1.25 | unknown gene | -
LEUTA: Leucine Transaminase | 2-Oxoglutarate + L-leucine ⇌ 4-methyl-2-oxopentanoate + L-glutamate(1-) | cytosol | 2.6.1.42, 2.6.1.6, 2.6.1.67 | g.25201.CDS.2528 | -
OIVD1r: 2-oxoisovalerate dehydrogenase (acylating; 4-methyl-2-oxopentaoate) | 4-methyl-2-oxopentanoate + CoA + NAD+ ⇌ CO2 + Isovaleryl-CoA + NADH | cytosol | 1.2.1, 1.2.1.25 | unknown gene | -
DHAD2: Dihydroxy-acid dehydratase (2,3-dihydroxy-3-methylpentanoate) | (R)-2,3-Dihydroxy-3-methylpentanoate → 3-methyl-2-oxopentanoate + H2O | cytosol | 4.2.1.9 | g.25201.CDS.354 or g.25201.CDS.2601 | -
IPMDr: 3-isopropylmalate dehydrogenase (EC 1.1.1.85) | 3-Carboxy-2-hydroxy-4-methylpentanoate + NAD+ ⇌ 3-Carboxy-4-methyl-2-oxopentanoate + H+ + NADH | cytosol | - | g.25201.CDS.292 or g.25201.CDS.292 | -
OMCDC: 2-Oxo-4-methyl-3-carboxypentanoate decarboxylation | 3-Carboxy-4-methyl-2-oxopentanoate + H+ → 4-methyl-2-oxopentanoate + CO2 | cytosol | 1.1.1.85 | g.25201.CDS.292 | -
IPPMIa: 3-isopropylmalate dehydratase | 3-Carboxy-2-hydroxy-4-methylpentanoate ⇌ 2-Isopropylmaleate + H2O | cytosol | 4.2.1.33 | g.25201.CDS.152 or g.25201.CDS.166 or (g.25201.CDS.166 and g.25201.CDS.152) | -
IPPMIb: 2-isopropylmalate hydratase | 2-Isopropylmaleate + H2O ⇌ 3-Carboxy-3-hydroxy-4-methylpentanoate | cytosol | 4.2.1.33 | g.25201.CDS.152 or g.25201.CDS.166 or (g.25201.CDS.152 and g.25201.CDS.166) | -
KARA1: ketol-acid reductoisomerase (2,3-dihydroxy-3-methylbutanoate) | (R)-2,3-Dihydroxy-3-methylbutanoate + NADP+ ⇌ (S)-2-Acetolactate + H+ + NADPH | cytosol | 1.1.1.383, 1.1.1.86 | g.25201.CDS.2269 or g.25201.CDS.2269 | -
ACLS_b: 2-Acetolactate pyruvate-lyase (carboxylating) | (S)-2-Acetolactate + Thiamine diphosphate ⇌ Hydroxy ethyl Thiamin diphosphate + pyruvate | cytosol | 2.2.1.6 | (g.25201.CDS.2397 and g.25201.CDS.2360) or g.25201.CDS.1392 | -
ACHBPL: (S)-2-Aceto-2-hydroxybutanoate pyruvate-lyase (carboxylating) | 2-Oxobutanoate + Hydroxy ethyl Thiamin diphosphate ⇌ (S)-2-Aceto-2-hydroxybutanoate + Thiamine diphosphate | cytosol | - | g.25201.CDS.2360 and g.25201.CDS.2397 | -
ACLS_a: pyruvatethiamin diphosphate acetaldehydetransferase | H+ + pyruvate + Thiamine diphosphate → CO2 + Hydroxy ethyl Thiamin diphosphate | cytosol | - | (g.25201.CDS.2397 and g.25201.CDS.2360) or g.25201.CDS.1392 | -
ALACI: (S)-2-Acetolactate isomerase | (S)-2-Acetolactate ⇌ 2-Oxo-3-hydroxyisovalerate | cytosol | - | g.25201.CDS.2269 | -
KARA3: ketol-acid reductoisomerase (2,3-dihydroxy-3-methylbutanoate) | (R)-2,3-Dihydroxy-3-methylbutanoate + NADP+ ⇌ 2-Oxo-3-hydroxyisovalerate + H+ + NADPH | cytosol | - | g.25201.CDS.2269 or g.25201.CDS.2269 | -
MMSAD2: methylmalonate-semialdehyde dehydrogenase (propanol) | CoA + NAD+ + Propanal → H+ + NADH + Propanoyl-CoA | cytosol | 1.2.1.87 | g.25201.CDS.661 | -

Genes: g.25201.CDS.2269, g.25201.CDS.426, g.25201.CDS.2360, g.25201.CDS.2397, g.25201.CDS.1392, g.25201.CDS.354, g.25201.CDS.2601, g.25201.CDS.2528, g.25201.CDS.292, g.25201.CDS.152, g.25201.CDS.166, g.25201.CDS.661